m9-EX_glc_e7.44-controlContext_Model (extrevaro/e-merlin): Pyruvate metabolism
Organism: Pseudomonas putida KT2440
7 reactions and 12 genes.
The model file names no subsystems; reactions are grouped by the subsystem or pathway that their identifiers have in BiGG, VMH, KEGG or MetaCyc, so a group may be only a fragment of its pathway.

1. Acetyl-CoA synthetase (ACS), EC 6.2.1.1
   Acetate + ATP C10H12N5O13P3 + CoA -> Acetyl-CoA + AMP C10H12N5O7P + Diphosphate  (cytosol)
   Genes: PP_3071 or PP_4487 or PP_4702

2. Phosphotransacetylase (PTAr), EC 2.3.1.8
   Acetyl-CoA + Phosphate <-> Acetyl phosphate + CoA  (cytosol)
   Genes: PP_0774

3. Acetaldehyde dehydrogenase (acetylating) (ACALD), EC 1.2.1.10
   Acetaldehyde + CoA + NAD+ <-> Acetyl-CoA + H+ + NADH  (cytosol)
   Genes: pWW0_093

4. D-lactate dehydrogenase (LDH_D), EC 1.1.1.28
   D-Lactate + NAD+ <-> H+ + NADH + Pyruvate  (cytosol)
   Genes: PP_1649

5. (S)-Malate:(acceptor) oxidoreductase (DMALRED), EC 1.1.5.4
   FAD + L-Malate -> FADH2 + Oxaloacetate  (cytosol)
   Genes: PP_0751 or PP_1251 or PP_2925

6. Oxaloacetate decarboxylase (OAADC), EC 1.1.1.38, 1.1.1.40, 4.1.1.3
   H+ + Oxaloacetate -> CO2 + Pyruvate  (cytosol)
   Genes: PP_1024

7. Alcohol dehydrogenase (ethanol) (ALCD2x), EC 1.1.1.1, 1.1.1.71
   Ethanol + NAD+ <-> Acetaldehyde + H+ + NADH  (cytosol)
   Genes: PP_1616 or PP_3839

Genes: PP_3071, PP_4487, PP_4702, PP_1649, PP_1024, PP_0774, PP_0751, PP_1251, PP_2925, pWW0_093, PP_1616, PP_3839